Branched-Chain Amino Acid Biosynthesis in Escherichia coli K-12
Subsystem of Escherichia_coli_K12_SEED_model (ErlonMendes/Engenharia-Quimica-MATLAB), a genome-scale metabolic model of Escherichia coli K-12. It holds 14 reactions and 11 genes.

1. L-threonine ammonia-lyase, EC 4.3.1.19
   L-Threonine → NH3 + 2-Oxobutyrate  (cytosol)
   Genes: peg.3702

2. (S)-2-Aceto-2-hydroxybutanoate pyruvate-lyase (carboxylating), EC 2.2.1.6
   2-Oxobutyrate + 2-Hydroxyethyl-ThPP ⇌ TPP + 2-Aceto-2-hydroxybutanoate  (cytosol)
   Genes: (peg.3607 and peg.3608) or (peg.3608 and peg.3699) or (peg.3608 and peg.79)

3. pyruvate:thiamin diphosphate acetaldehydetransferase, EC 1.2.4.1
   Pyruvate + TPP + H+ → CO2 + 2-Hydroxyethyl-ThPP  (cytosol)
   Genes: peg.3607 and peg.3608

4. 2-Acetolactate pyruvate-lyase (carboxylating), EC 2.2.1.6
   TPP + ALCTT ⇌ Pyruvate + 2-Hydroxyethyl-ThPP  (cytosol)
   Genes: (peg.3607 and peg.3608) or (peg.3608 and peg.3699) or (peg.3608 and peg.79)

5. (S)-2-Aceto-2-hydroxybutanoate:NADP+ oxidoreductase (isomerizing), EC 1.1.1.86
   2-Aceto-2-hydroxybutanoate ⇌ (R)-3-Hydroxy-3-methyl-2-oxopentanoate  (cytosol)
   Genes: peg.3704

6. (R)-2,3-Dihydroxy-3-methylpentanoate:NADP+ oxidoreductase, EC 1.1.1.86
   NADP + 2,3-Dihydroxy-3-methylvalerate ⇌ NADPH + H+ + (R)-3-Hydroxy-3-methyl-2-oxopentanoate  (cytosol)
   Genes: peg.3704

7. (R)-2,3-Dihydroxy-3-methylbutanoate:NADP+ oxidoreductase, EC 1.1.1.86
   NADP + 2,3-Dihydroxy-isovalerate ⇌ NADPH + H+ + 2-Oxo-3-hydroxyisovalerate  (cytosol)
   Genes: peg.3704

8. 2-Acetolactate methylmutase, EC 5.4.99.3
   ALCTT ⇌ 2-Oxo-3-hydroxyisovalerate  (cytosol)
   Genes: peg.3704

9. 2,3-Dihydroxy-3-methylbutanoate hydro-lyase, EC 4.2.1.9
   2,3-Dihydroxy-isovalerate → H2O + 3-Methyl-2-oxobutanoate  (cytosol)
   Genes: peg.3701

10. 3-Carboxy-3-hydroxy-4-methylpentanoate 3-methyl-2-oxobutanoate-lyase, EC 4.1.3.12
   H2O + Acetyl-CoA + 3-Methyl-2-oxobutanoate → CoA + H+ + 2-Isopropylmalate  (cytosol)
   Genes: peg.75

11. 2-Isopropylmalate hydro-lyase, EC 4.2.1.33
   2-Isopropylmalate ⇌ H2O + 2-Isopropylmaleate  (cytosol)
   Genes: peg.72 and peg.73

12. 3-Isopropylmalate hydro-lyase, EC 4.2.1.33
   3-Isopropylmalate ⇌ H2O + 2-Isopropylmaleate  (cytosol)
   Genes: peg.72 and peg.73

13. (R)-2,3-Dihydroxy-3-methylpentanoate hydro-lyase, EC 4.2.1.9
   2,3-Dihydroxy-3-methylvalerate → H2O + 3MOP  (cytosol)
   Genes: peg.3701

14. 3-Isopropylmalate:NAD+ oxidoreductase, EC 1.1.1.85
   NAD + 3-Isopropylmalate ⇌ NADH + H+ + 2-isopropyl-3-oxosuccinate  (cytosol)
   Genes: peg.74